Cardiolipin Biosynthesis CL(18:0/18:0/22:5(7Z,10Z,13Z,16Z,19Z)/22:6(4Z,7Z,10Z,13Z,16Z,19Z)) (SMP0028088, PW028965)

Organism: Homo sapiens
Category: Metabolic

Summary:
Cardiolipin (CL) is an important component of the inner mitochondrial membrane where it constitutes about 20% of the total lipid composition. It is essential for the optimal function of numerous enzymes that are involved in mitochondrial energy metabolism. (Wikipedia) Cardiolipin biosynthesis occurs mainly in the mitochondria, but there also exists an alternative synthesis route for CDP-diacylglycerol that takes place in the endoplasmic reticulum. This second route may supplement this pathway. All membrane-localized enzymes are coloured dark green in the image. First, dihydroxyacetone phosphate (or glycerone phosphate) from glycolysis is used by the cytosolic enzyme glycerol-3-phosphate dehydrogenase [NAD(+)] to synthesize sn-glycerol 3-phosphate. Second, the mitochondrial outer membrane enzyme glycerol-3-phosphate acyltransferase esterifies an acyl-group to the sn-1 position of sn-glycerol 3-phosphate to form 1-acyl-sn-glycerol 3-phosphate (lysophosphatidic acid or LPA). Third, the enzyme 1-acyl-sn-glycerol-3-phosphate acyltransferase converts LPA into phosphatidic acid (PA or 1,2-diacyl-sn-glycerol 3-phosphate) by esterifying an acyl-group to the sn-2 position of the glycerol backbone. PA is then transferred to the inner mitochondrial membrane to continue cardiolipin synthesis. Fourth, magnesium-dependent phosphatidate cytidylyltransferase catalyzes the conversion of PA into CDP-diacylglycerol. Fifth, CDP-diacylglycerol--glycerol-3-phosphate 3-phosphatidyltransferase synthesizes phosphatidylglycerophosphate (PGP). Sixth, phosphatidylglycerophosphatase and protein-tyrosine phosphatase dephosphorylates PGP to form phosphatidylglycerol (PG). Last, cardiolipin synthase catalyzes the synthesis of cardiolipin by transferring a phosphatidyl group from a second CDP-diacylglycerol to PG. It requires a divalent metal cation cofactor.

Steps:
1. NADH + Dihydroxyacetone phosphate + Hydrogen Ion => NAD + Glycerol 3-phosphate; enzyme: Glycerol-3-phosphate dehydrogenase [NAD(+)], cytoplasmic (GPD1)
2. Stearoyl-CoA + Glycerol 3-phosphate => Coenzyme A + LPA(18:0/0:0); enzyme: Glycerol-3-phosphate acyltransferase 1, mitochondrial (GPAM)
3. Stearoyl-CoA + LPA(18:0/0:0) => Coenzyme A + PA(18:0/18:0); enzyme: 1-acyl-sn-glycerol-3-phosphate acyltransferase epsilon (AGPAT5)
4. Cytidine triphosphate + PA(18:0/18:0) => Pyrophosphate + CDP-DG(18:0/18:0); enzyme: Phosphatidate cytidylyltransferase 2 (CDS2); EC 2.7.7.41
5. CDP-DG(18:0/18:0) + Glycerol 3-phosphate => Cytidine monophosphate + PGP(18:0/18:0); enzyme: CDP-diacylglycerol--glycerol-3-phosphate 3-phosphatidyltransferase, mitochondrial (PGS1); EC 2.7.8.5
6. Water + PGP(18:0/18:0) => PG(18:0/18:0) + Phosphate; enzyme: Phosphatidylglycerophosphatase and protein-tyrosine phosphatase 1 (PTPMT1)
7. PG(18:0/18:0) + CDP-DG(22:5(7Z,10Z,13Z,16Z,19Z)/22:6(4Z,7Z,10Z,13Z,16Z,19Z)) => Cytidine monophosphate + CL(18:0/18:0/22:5(7Z,10Z,13Z,16Z,19Z)/22:6(4Z,7Z,10Z,13Z,16Z,19Z)); enzyme: Cardiolipin synthase (CRLS1)

Linked pathways:
Glycolysis via Dihydroxyacetone phosphate

Proteins:
Phosphatidate cytidylyltransferase 2 (CDS2, O95674); Cardiolipin synthase (CRLS1, Q9UJA2); CDP-diacylglycerol--glycerol-3-phosphate 3-phosphatidyltransferase, mitochondrial (PGS1, Q32NB8); Glycerol-3-phosphate acyltransferase 1, mitochondrial (GPAM, Q9HCL2); Glycerol-3-phosphate dehydrogenase [NAD(+)], cytoplasmic (GPD1, P21695); Phosphatidylglycerophosphatase and protein-tyrosine phosphatase 1 (PTPMT1, Q8WUK0); 1-acyl-sn-glycerol-3-phosphate acyltransferase epsilon (AGPAT5, Q9NUQ2)

Metabolites:
CDP-DG(18:0/18:0); CDP-DG(22:5(7Z,10Z,13Z,16Z,19Z)/22:6(4Z,7Z,10Z,13Z,16Z,19Z)); CL(18:0/18:0/22:5(7Z,10Z,13Z,16Z,19Z)/22:6(4Z,7Z,10Z,13Z,16Z,19Z)); Coenzyme A; Cytidine monophosphate; Cytidine triphosphate; Dihydroxyacetone phosphate; Glycerol 3-phosphate; Hydrogen Ion; LPA(18:0/0:0); NAD; NADH; PA(18:0/18:0); PG(18:0/18:0); PGP(18:0/18:0); Phosphate; Pyrophosphate; Stearoyl-CoA; Water

References:
PMID 16678169, PMID 21173190, PMID 22409430, PMID 18238778, PMID 16460752, PMID 24549054, PMID 7772607, PMID 14702039, PMID 17974005